Peptidoglycan biosynthesis in Cytobacillus oceanisediminis 2691
Subsystem of KBase model GCF_000294775.2, a genome-scale metabolic model of Cytobacillus oceanisediminis 2691. It holds 7 reactions and 7 genes.
The model file names no subsystems; reactions are grouped by the subsystem or pathway that their identifiers have in BiGG, VMH, KEGG or MetaCyc, so a group may be only a fragment of its pathway.

- H2O + Bactoprenyl diphosphate -> Phosphate + 2 H+ + Undecaprenylphosphate in the cytosol. Undecaprenyl-diphosphate phosphohydrolase (EC 3.6.1.27), encoded by A361_RS18500 and A361_RS13475 and A361_RS07430.
- Undecaprenylphosphate + UDPMurAc(oyl-L-Ala-D-gamma-Glu-L-Lys-D-Ala-D-Ala) <-> UMP + MurAc(oyl-L-Ala-D-gamma-Glu-L-Lys-D-Ala-D-Ala)-diphospho- undecaprenol in the cytosol. UDPMurAc(oyl-L-Ala-D-gamma-Glu-L-Lys-D-Ala-D-Ala):undecaprenyl-phosphate phospho-N-acetylmuramoyl-pentapeptide-transferase (EC 2.7.8.13), encoded by A361_RS09195.
- Undecaprenylphosphate + UDP-N-acetylmuramoyl-L-alanyl-D-glutamyl-6-carboxy-L-lysyl-D-alanyl- D-alanine <-> UMP + Undecaprenyl-diphospho-N-acetylmuramoyl-L-alanyl-D-glutamyl-meso-2-6-diaminopimeloyl-D-alanyl-D-alanine in the cytosol. UDP-N-acetylmuramoyl-L-alanyl-gamma-D-glutamyl-meso-2,6-diaminopimeloyl-D-alanyl-D-alanine:undecaprenyl-phosphate phospho-N-acetylmuramoyl-pentapeptide-transferase (EC 2.7.8.13), encoded by A361_RS09195.
- UDP-N-acetylglucosamine + Undecaprenyl-diphospho-N-acetylmuramoyl-L-alanyl-D-glutamyl-meso-2-6-diaminopimeloyl-D-alanyl-D-alanine <-> UDP + Undecaprenyl-diphospho-N-acetylmuramoyl--N-acetylglucosamine-L-ala-D-glu-meso-2-6-diaminopimeloyl-D-ala-D-ala in the cytosol. UDP-N-acetyl-D-glucosamine:undecaprenyl-diphospho-N-acetylmuramoyl-L-alanyl-gamma-D-glutamyl-meso-2,6-diaminopimeloyl-D-alanyl-D-alanine 4-beta-N-acetylglucosaminlytransferase (EC 2.4.1.227), encoded by A361_RS09210 and A361_RS13325.
- ATP + NH3 + Undecaprenyl-diphospho-N-acetylmuramoyl--N-acetylglucosamine-L-ala-D-glu-meso-2-6-diaminopimeloyl-D-ala-D-ala -> ADP + Phosphate + H+ + Undecaprenyl-diphospho-N-acetylmuramoyl-(N-acetylglucosamine)-L-alanyl-D-glutaminyl-meso-2,6-diaminopimeloyl-D-alanyl-D-alanine in the cytosol. Undecaprenyl-diphospho-N-acetylmuramoyl-(N-acetylglucosamine)- (EC 6.3.1.2), encoded by A361_RS10325.
- UDP-N-acetylglucosamine + MurAc(oyl-L-Ala-D-gamma-Glu-L-Lys-D-Ala-D-Ala)-diphospho- undecaprenol <-> UDP + Undecaprenyl-diphospho-N-acetylmuramoyl-(N-acetylglucosamine)-L-alanyl-gamma-D-glutamyl-L-lysyl-D-alanyl-D-alanine in the cytosol. UDP-N-acetyl-D-glucosamine:N-acetyl-alpha-D-muramyl(oyl-L-Ala-gamma-D-Glu-L-Lys-D-Ala-D-Ala)-diphosphoundecaprenol 4-beta-N-acetylglucosaminlytransferase (EC 2.4.1.227), encoded by A361_RS09210 and A361_RS13325.
- ATP + NH3 + Undecaprenyl-diphospho-N-acetylmuramoyl-(N-acetylglucosamine)-L-alanyl-gamma-D-glutamyl-L-lysyl-D-alanyl-D-alanine -> ADP + Phosphate + H+ + Undecaprenyl-diphospho-N-acetylmuramoyl-(N-acetylglucosamine)-L-alanyl-D-isoglutaminyl-L-lysyl-D-alanyl-D-alanine in the cytosol. Undecaprenyl-diphospho-N-acetylmuramoyl-(N-acetylglucosamine)-L-alanyl-gamma-D-glutamyl-L-lysyl-D-alanyl-D-alanine:ammonia ligase (ADP-forming) (EC 6.3.5.-), encoded by A361_RS10325.

Genes: A361_RS09210, A361_RS13325, A361_RS09195, A361_RS10325, A361_RS18500, A361_RS13475, A361_RS07430